Oxidative phosphorylation - Listeria monocytogenes serotype 7 SLCC2482
KEGG pathway lmz00190
Organism: Listeria monocytogenes serotype 7 SLCC2482 (Prokaryotes > Bacteria > Bacilli > Listeria)
Derived from the reference map by orthology, which does not show that the pathway is active here.
Class: Metabolism > Energy metabolism

Genes:
LMOSLCC2482_2393: pyridine nucleotide-disulphide oxidoreductase family protein [K03885; EC 1.6.5.9]
LMOSLCC2482_2651: oxidoreductase, pyridine nucleotide-disulfide family [K03885; EC 1.6.5.9]
ctaB (LMOSLCC2482_2115): protoheme IX farnesyltransferase [K02257; EC 2.5.1.141]
ctaA (LMOSLCC2482_2116): cytochrome aa3 assembly protein [K02259; EC 1.17.99.9]
qoxD (LMOSLCC2482_0016): quinol oxidase AA3, subunit IV [K02829; EC 7.1.1.5]
qoxC (LMOSLCC2482_0015): quinol oxidase AA3, subunit III [K02828; EC 7.1.1.5]
qoxB (LMOSLCC2482_0014): quinol oxidase AA3, subunit I [K02827; EC 7.1.1.5]
qoxA (LMOSLCC2482_0013): quinol oxidase AA3, subunit II [K02826; EC 7.1.1.5]
cydA (LMOSLCC2482_2740): cytochrome d ubiquinol oxidase, subunit I [K00425; EC 7.1.1.7]
cydB (LMOSLCC2482_2739): cytochrome d ubiquinol oxidase, subunit II [K00426; EC 7.1.1.7]
LMOSLCC2482_0098: ATP synthase F1, alpha subunit [K02111; EC 7.1.2.2, 7.2.2.1]
atpA (LMOSLCC2482_2535): ATP synthase F1, alpha subunit [K02111; EC 7.1.2.2, 7.2.2.1]
LMOSLCC2482_0100: ATP synthase F1, beta subunit [K02112; EC 7.1.2.2, 7.2.2.1]
atpD (LMOSLCC2482_2533): ATP synthase F1, beta subunit [K02112; EC 7.1.2.2, 7.2.2.1]
LMOSLCC2482_0099: ATP synthase F1, gamma subunit, putative [K02115]
atpG (LMOSLCC2482_2534): ATP synthase F1, gamma subunit [K02115]
LMOSLCC2482_0097: ATP synthase F1, delta subunit, putative [K02113]
atpH (LMOSLCC2482_2536): ATP synthase F1, delta subunit [K02113]
LMOSLCC2482_0101: ATP synthase F1, epsilon subunit, putative [K02114]
atpC (LMOSLCC2482_2532): ATP synthase F1, epsilon subunit [K02114]
atpB (LMOSLCC2482_2539): ATP synthase F0, A subunit [K02108]
atpF (LMOSLCC2482_2537): ATP synthase F0, B subunit [K02109]
LMOSLCC2482_0096: ATP synthase F0, C subunit family protein [K02110]
atpE (LMOSLCC2482_2538): ATP synthase F0, C subunit [K02110]
LMOSLCC2482_0342: inorganic pyrophosphatase family protein [K01507; EC 3.6.1.1]
ppaC (LMOSLCC2482_1503): inorganic pyrophosphatase, manganese-dependent [K15986; EC 3.6.1.1]
hprP (LMOSLCC2482_2484): pyrophosphatase [K06019; EC 3.6.1.1]

Compounds on the reference map, across all species:
H2O; ATP; NAD+; NADH; Oxygen; ADP; Orthophosphate; Diphosphate; Succinate; H+; Fumarate; Triphosphate

Modules complete in this genome:
Cytochrome aa3-600 menaquinol oxidase (M00416)
F-type ATPase, prokaryotes and chloroplasts (M00157)
